type IV lipoteichoic acid biosynthesis (S. pneumoniae) in Streptococcus constellatus subsp. constellatus
Subsystem of Generated by homology with MetaCyc database (JunGeng/Microbiota-D3), a genome-scale metabolic model of Streptococcus constellatus subsp. constellatus. It holds 8 reactions and 10 genes.

1. choline kinase, EC 2.7.1.32
   ATP + choline → ADP + phosphocholine + H+  (system)
   Genes: I6J13_RS06380 [WP_006270515.1]

2. choline-phosphate cytidylyltransferase;CTP:phosphocholine cytidylyltransferase;cholinephosphate cytidylyltransferase, EC 2.7.7.15
   CTP + phosphocholine + H+ → CDP-choline + diphosphate  (system)
   Genes: I6J13_RS06390 [WP_006270486.1]

3. GalNAc-GalNAc-Rbo-P-Glc-AATGal-PP-undecaprenol phosphocholine transferase
   CDP-choline + GalNAc-GalNAc-(Rib-ol)-P-Glc-AATGal-PP-undecaprenol → CMP + (Chol-P-GalNAc)-GalNAc-(Rib-ol)-P-Glc-AATGal-PP-undecaprenol + H+  (system)
   Genes: I6J13_RS06420 [WP_006270497.1]

4. 1,2-diacylglycerol 3-alpha-glucosyltransferase;alpha-monoglucosyldiacylglycerol synthase, EC 2.4.1.337
   UDP-alpha-D-glucose + 1,2-Diacyl-sn-glycerol → 1,2-Diacyl-3-O-(alpha-D-glucopyranosyl)-sn-glycerol + H+ + UDP  (system)
   Genes: I6J13_RS03020 [WP_006268747.1]

5. polyisoprenyl-teichoic acid--peptidoglycan teichoic acid transferase
   1,2-Diacyl-3-O-(alpha-D-glucopyranosyl)-sn-glycerol + CPD-19330 → H+ + 3-O-{{[6-O-(choline-phospho)-N-acetyl-alpha-D-galactosaminyl]-(1->3)-[6-O-(choline-phospho)-N-acetyl-beta-D-galactosaminyl]-[6-O-(phosphoribitol)]-beta-D-glucosyl-(1->3)-2-acetamido-4-amino-2,4,6-trideoxy-beta-D-galactosyl}n-(1->3)-alpha-D-glucosyl}-1,2-diacylglycerol- + di-trans,octa-cis-undecaprenyl diphosphate  (system)
   Genes: lytR [WP_006269345.1] or I6J13_RS03690 [WP_006269688.1] or cpsA [WP_006270510.1]

6. choline transporter
   →
   Genes: I6J13_RS06385 [WP_006270512.1]

7. D-alanine carrier protein:PG D-alanyltransferase
   D-Ala-DltC + L-1-PHOSPHATIDYL-GLYCEROL → 1-Phosphatidyl-2-O-D-Ala-Glycerol + ACP  (system)
   Genes: dltD [WP_006270342.1]

8. D-alanine--[D-alanyl carrier protein] ligase;D-alanine--[D-alanine carrier protein] ligase, EC 6.2.1.54
   ATP + D-alanine + ACP → AMP + D-Ala-DltC + diphosphate  (system)
   Genes: WP_006270320.1